# Metabolic pathways - Pedobacter heparinus (part 5 of 7)
KEGG pathway phe01100
Organism: Pedobacter heparinus (Prokaryotes > Bacteria > Bacteroidota > Pedobacter)
Projected from a reference pathway through KEGG orthologs, so not all of it need apply to this organism.

Further reactions
  Pyridoxine phosphate <=> Pyridoxal phosphate. Pyridoxine phosphate + Oxygen <=> Hydrogen peroxide + Pyridoxal phosphate (R00278, EC 1.4.3.5). Catalysed by pyridoxamine 5'-phosphate oxidase: Phep_1895.
  D-Galactonate <=> 2-Dehydro-3-deoxy-D-galactonate. D-Galactonate <=> 2-Dehydro-3-deoxy-D-galactonate + H2O (R03033, EC 4.2.1.6). Catalysed by galactonate dehydratase: Phep_2597.
  D-Glyceraldehyde 3-phosphate <=> 3-Phospho-D-glycerate. D-Glyceraldehyde 3-phosphate + NADP+ + H2O <=> 3-Phospho-D-glycerate + NADPH + H+ (R01058, EC 1.2.1.9). Catalysed by glyceraldehyde-3-phosphate dehydrogenase (NADP+): Phep_2271.
  IMP <=> Inosine. IMP + H2O <=> Inosine + Orthophosphate (R01126, EC 3.1.3.5). Catalysed by 5'-nucleotidase: Phep_2185, Phep_3862; 5'-nucleotidase: Phep_0089; 5'/3'-nucleotidase: Phep_3500, Phep_3515.
  AMP <=> Adenosine. AMP + H2O <=> Adenosine + Orthophosphate (R00183, EC 3.1.3.5). Catalysed by 5'-nucleotidase: Phep_2185, Phep_3862; 5'-nucleotidase: Phep_0089; 5'/3'-nucleotidase: Phep_3500, Phep_3515.
  Inosine <=> Hypoxanthine. Inosine + Orthophosphate <=> Hypoxanthine + alpha-D-Ribose 1-phosphate (R01863, EC 2.4.2.1). Catalysed by purine-nucleoside phosphorylase: Phep_0646; purine/pyrimidine-nucleoside phosphorylase: Phep_1041.
  Thiamin monophosphate <=> Thiamine. Thiamin monophosphate + H2O <=> Thiamine + Orthophosphate (R02135, EC 3.1.3.100). Catalysed by ribosome biogenesis GTPase / thiamine phosphate phosphatase: Phep_3806.
  2-trans,6-trans-Farnesal <=> Farnesoic acid. 2-trans,6-trans-Farnesal + NAD+ + H2O <=> Farnesoic acid + NADH + H+ (R08146, EC 1.2.1.3). Catalysed by aldehyde dehydrogenase (NAD+): Phep_4268.
  L-Threonine <=> 2-Oxobutanoate. L-Threonine <=> 2-Oxobutanoate + Ammonia (R00996, EC 4.3.1.19). Catalysed by threonine dehydratase: Phep_3429.
  (Gal)1 (GlcNAc)2 (S)1 <=> (Gal)1 (GlcNAc)1 (S)1. G13074 + H2O <=> G01391 + N-Acetyl-D-glucosamine (R07809, EC 3.2.1.52). Catalysed by hexosaminidase: Phep_0434, Phep_1175, Phep_1388, Phep_1614, Phep_2279, Phep_2638, Phep_2718, Phep_3112, Phep_3399, Phep_3656.
  (Gal)1 (GlcNAc)2 (S)2 <=> (Gal)1 (GlcNAc)1 (S)1. G13073 + H2O <=> G01391 + N-Acetyl-D-glucosamine 6-sulfate (R07810, EC 3.2.1.52). Catalysed by hexosaminidase: Phep_0434, Phep_1175, Phep_1388, Phep_1614, Phep_2279, Phep_2638, Phep_2718, Phep_3112, Phep_3399, Phep_3656.
  L-Cystathionine <=> L-Cysteine. L-Cystathionine + H2O <=> L-Cysteine + Ammonia + 2-Oxobutanoate (R01001, EC 4.4.1.1). Catalysed by cystathionine gamma-lyase: Phep_2908.
  7,8-Dihydroneopterin 3'-triphosphate <=> 6-Pyruvoyltetrahydropterin. 7,8-Dihydroneopterin 3'-triphosphate <=> 6-Pyruvoyltetrahydropterin + Triphosphate (R04286, EC 4.2.3.12). Catalysed by 6-pyruvoyltetrahydropterin/6-carboxytetrahydropterin synthase: Phep_4150.
  Ammonia <=> L-Glutamine. ATP + L-Glutamate + Ammonia <=> ADP + Orthophosphate + L-Glutamine (R00253, EC 6.3.1.2). Catalysed by glutamine synthetase: Phep_2977.
  N-Acetylornithine <=> L-Ornithine. N-Acetylornithine + H2O <=> Acetate + L-Ornithine (R00669, EC 3.5.1.16). Catalysed by acetylornithine deacetylase: Phep_4203.
  L-Arginine <=> L-Ornithine + Urea. L-Arginine + H2O <=> L-Ornithine + Urea (R00551, EC 3.5.3.1). Catalysed by arginase: Phep_2319.
  D-glycero-beta-D-manno-Heptose 1,7-bisphosphate <=> D-glycero-beta-D-manno-Heptose 1-phosphate. D-glycero-beta-D-manno-Heptose 1,7-bisphosphate + H2O <=> D-glycero-beta-D-manno-Heptose 1-phosphate + Orthophosphate (R05647, EC 3.1.3.82). Catalysed by D-glycero-D-manno-heptose 1,7-bisphosphate phosphatase: Phep_2129.
  Palmitoyl-CoA <=> 3-Dehydrosphinganine. Palmitoyl-CoA + L-Serine <=> 3-Dehydrosphinganine + CoA + CO2 (R01281, EC 2.3.1.50). Catalysed by serine palmitoyltransferase: Phep_2195.
  L-Ribulose 5-phosphate <=> D-Xylulose 5-phosphate (R05850, EC 5.1.3.4). Catalysed by L-ribulose-5-phosphate 4-epimerase: Phep_2730.
  4'-Dephosphorylated 1-PEtN-KDO-lipid A <=> H. pylori KDO-lipid A. 4'-Dephosphorylated 1-PEtN-KDO-lipid A + H2O <=> H. pylori KDO-lipid A + (R)-3-(Tetradecanoyloxy)hexadecanoic acid (R12204, EC 3.1.1.-). Catalysed by lipid A 3-O-deacylase: Phep_1192.
  L-Serine <=> Pyruvate. L-Serine <=> Pyruvate + Ammonia (R00220, EC 4.3.1.17, 4.3.1.19). Catalysed by L-serine dehydratase: Phep_0239; threonine dehydratase: Phep_3429.
  3-Aminopropanal <=> beta-Alanine. 3-Aminopropanal + NAD+ + H2O <=> beta-Alanine + NADH + H+ (R00904, EC 1.2.1.3). Catalysed by aldehyde dehydrogenase (NAD+): Phep_4268.
  8-Amino-7-(carboxyamino)nonanoate <=> Dethiobiotin. 8-Amino-7-(carboxyamino)nonanoate + ATP <=> Dethiobiotin + ADP + Orthophosphate (R12934, EC 6.3.3.3). Catalysed by dethiobiotin synthetase: Phep_1910.
  L-Glutamate + L-Cysteine <=> gamma-L-Glutamyl-L-cysteine. ATP + L-Glutamate + L-Cysteine <=> ADP + Orthophosphate + gamma-L-Glutamyl-L-cysteine (R00894, EC 6.3.2.2). Catalysed by glutamate---cysteine ligase / carboxylate-amine ligase: Phep_4053.
  1D-myo-Inositol 3-phosphate <=> myo-Inositol. 1D-myo-Inositol 3-phosphate + H2O <=> myo-Inositol + Orthophosphate (R01187, EC 3.1.3.25). Catalysed by myo-inositol-1(or 4)-monophosphatase: Phep_2935.
  L-Arginine <=> Agmatine. L-Arginine <=> Agmatine + CO2 (R00566, EC 4.1.1.19). Catalysed by arginine decarboxylase: Phep_2320.
  N4-Acetylaminobutanal <=> 4-Acetamidobutanoate. N4-Acetylaminobutanal + NAD+ + H2O <=> 4-Acetamidobutanoate + NADH + H+ (R05050, EC 1.2.1.3). Catalysed by aldehyde dehydrogenase (NAD+): Phep_4268.
  (S)-Malate <=> Pyruvate + CO2. (S)-Malate + NADP+ <=> Pyruvate + CO2 + NADPH + H+ (R00216, EC 1.1.1.40). Catalysed by malate dehydrogenase (oxaloacetate-decarboxylating)(NADP+): Phep_3833.
  1-Acyl-sn-glycerol 3-phosphate <=> Phosphatidate. Phosphatidate + CoA <=> 1-Acyl-sn-glycerol 3-phosphate + Acyl-CoA (R02241, EC 2.3.1.51). Catalysed by 1-acyl-sn-glycerol-3-phosphate acyltransferase: Phep_0218, Phep_2579.
  2,5-Dioxopentanoate <=> 2-Oxoglutarate. 2,5-Dioxopentanoate + NADP+ + H2O <=> 2-Oxoglutarate + NADPH + H+ (R00264, EC 1.2.1.3). Catalysed by aldehyde dehydrogenase (NAD+): Phep_4268.
  (S)-1-Pyrroline-5-carboxylate <=> L-Proline. L-Proline + NAD+ <=> (S)-1-Pyrroline-5-carboxylate + NADH + H+ (R01248, EC 1.5.1.2). Catalysed by pyrroline-5-carboxylate reductase: Phep_4204.
  D-glycero-alpha-D-manno-Heptose 1,7-bisphosphate <=> D-glycero-alpha-D-manno-Heptose 1-phosphate. D-glycero-alpha-D-manno-Heptose 1,7-bisphosphate + H2O <=> D-glycero-alpha-D-manno-Heptose 1-phosphate + Orthophosphate (R09771, EC 3.1.3.83). Catalysed by D-glycero-D-manno-heptose 1,7-bisphosphate phosphatase: Phep_2129.
  UDP-N-acetyl-D-galactosamine <=> UDP-N-acetyl-D-galactosaminuronic acid. UDP-N-acetyl-D-galactosamine + 2 NAD+ + H2O <=> UDP-N-acetyl-D-galactosaminuronic acid + 2 NADH + 2 H+ (R06894, EC 1.1.1.-). Catalysed by UDP-N-acetyl-D-glucosamine/UDP-N-acetyl-D-galactosamine dehydrogenase: Phep_3952.
  alpha-Carotene <=> Zeinoxanthin. alpha-Carotene + 2 Reduced ferredoxin + H+ + Oxygen <=> Zeinoxanthin + 2 Oxidized ferredoxin + H2O (R07530, EC 1.14.15.24). Catalysed by beta-carotene 3-hydroxylase: Phep_2089.
  Canthaxanthin <=> Phoenicoxanthin. Canthaxanthin + 2 Reduced ferredoxin + H+ + Oxygen <=> Phoenicoxanthin + 2 Oxidized ferredoxin + H2O (R07568, EC 1.14.15.24). Catalysed by beta-carotene 3-hydroxylase: Phep_2089.
  Phoenicoxanthin <=> Astaxanthin. Phoenicoxanthin + 2 Reduced ferredoxin + H+ + Oxygen <=> Astaxanthin + 2 Oxidized ferredoxin + H2O (R07572, EC 1.14.15.24). Catalysed by beta-carotene 3-hydroxylase: Phep_2089.
  1,6-Anhydro-N-acetyl-beta-muramate <=> N-Acetylmuramic acid 6-phosphate. ATP + 1,6-Anhydro-N-acetyl-beta-muramate + H2O <=> ADP + N-Acetylmuramic acid 6-phosphate (R12755, EC 2.7.1.170). Catalysed by anhydro-N-acetylmuramic acid kinase: Phep_4141.
  Prephenate <=> 3-(4-Hydroxyphenyl)pyruvate. Prephenate + NAD+ <=> 3-(4-Hydroxyphenyl)pyruvate + CO2 + NADH + H+ (R01728, EC 1.3.1.12). Catalysed by prephenate dehydrogenase: Phep_3793.
  Succinate semialdehyde <=> Succinate. Succinate semialdehyde + NAD+ + H2O <=> Succinate + NADH + H+ (R00713, EC 1.2.1.16). Catalysed by succinate-semialdehyde dehydrogenase / glutarate-semialdehyde dehydrogenase: Phep_2100.
  Succinate semialdehyde <=> Succinate. Succinate semialdehyde + NADP+ + H2O <=> Succinate + NADPH + H+ (R00714, EC 1.2.1.16, 1.2.1.79). Catalysed by succinate-semialdehyde dehydrogenase / glutarate-semialdehyde dehydrogenase: Phep_2100.
  alpha-D-Glucose 6-phosphate <=> D-Glucose 1-phosphate. D-Glucose 1-phosphate <=> alpha-D-Glucose 6-phosphate (R00959, EC 5.4.2.2). Catalysed by phosphoglucomutase: Phep_2334.
  Pectin <=> Pectate. Pectin + n H2O <=> n Methanol + Pectate (R02362, EC 3.1.1.11). Catalysed by pectinesterase: Phep_1149, Phep_1157.
  L-Arogenate <=> L-Phenylalanine. L-Arogenate <=> L-Phenylalanine + H2O + CO2 (R00691, EC 4.2.1.51). Catalysed by prephenate dehydratase: Phep_1513.
  GDP-4-dehydro-6-deoxy-D-mannose <=> GDP-L-fucose. GDP-L-fucose + NADP+ <=> GDP-4-dehydro-6-deoxy-D-mannose + NADPH + H+ (R05692, EC 1.1.1.271). Catalysed by GDP-L-fucose synthase: Phep_4219.
  Hexadecanoic acid <=> Palmitoyl-CoA. ATP + Hexadecanoic acid + CoA <=> AMP + Palmitoyl-CoA + Diphosphate (R01280, EC 6.2.1.3). Catalysed by long-chain-fatty-acid---CoA ligase: Phep_1560, Phep_3732.
  Ubiquinone + NADH + H+ => Ubiquinol + NAD+. Ubiquinone + NADH + H+ + 4 H+ <=> Ubiquinol + NAD+ + 4 H+ (R11945, EC 7.1.1.2). Catalysed by NADH-quinone oxidoreductase subunit A: Phep_4082; NADH-quinone oxidoreductase subunit B: Phep_4081; NADH-quinone oxidoreductase subunit C: Phep_4080; NADH-quinone oxidoreductase subunit D: Phep_4079; NADH-quinone oxidoreductase subunit E: Phep_4078; NADH-quinone oxidoreductase subunit F: Phep_4077; NADH-quinone oxidoreductase subunit G: Phep_4076; NADH-quinone oxidoreductase subunit H: Phep_4075; NADH-quinone oxidoreductase subunit I: Phep_4074; NADH-quinone oxidoreductase subunit J: Phep_4073; NADH-quinone oxidoreductase subunit K: Phep_4072; NADH-quinone oxidoreductase subunit L: Phep_4071; NADH-quinone oxidoreductase subunit M: Phep_4070; NADH-quinone oxidoreductase subunit N: Phep_4069.
  D-Ribose 5-phosphate <=> 5-Phospho-alpha-D-ribose 1-diphosphate. ATP + D-Ribose 5-phosphate <=> AMP + 5-Phospho-alpha-D-ribose 1-diphosphate (R01049, EC 2.7.6.1). Catalysed by ribose-phosphate pyrophosphokinase: Phep_0582.
  Plastoquinol + Oxidized plastocyanin => Plastoquinone + Reduced plastocyanin. Plastoquinol + 2 Oxidized plastocyanin + 2 H+ <=> Plastoquinone + 2 Reduced plastocyanin + 4 H+ (R03817, EC 7.1.1.6). Catalysed by cytochrome b6-f complex iron-sulfur subunit: Phep_3298.
  2-Oxoadipate <=> Glutaryl-CoA. 2-Oxoadipate + CoA + NAD+ <=> Glutaryl-CoA + CO2 + NADH + H+ (R01933, EC 1.2.1.-). Catalysed by dihydrolipoyl dehydrogenase: Phep_3001, Phep_3710; 2-oxoglutarate dehydrogenase E2 component (dihydrolipoamide succinyltransferase): Phep_1872, Phep_3715.
  Malonyl-[acyl-carrier protein] + Hexadecanoyl-[acp] <=> 3-Oxostearoyl-[acp]. Hexadecanoyl-[acp] + Malonyl-[acyl-carrier protein] <=> 3-Oxostearoyl-[acp] + Acyl-carrier protein + CO2 (R07762, EC 2.3.1.179, 2.3.1.41). Catalysed by 3-oxoacyl-[acyl-carrier-protein] synthase I: Phep_1640; 3-oxoacyl-[acyl-carrier-protein] synthase II: Phep_1611, Phep_4193.
  3-Oxostearoyl-[acp] <=> (3R)-3-Hydroxyoctadecanoyl-[acyl-carrier protein]. 3-Oxostearoyl-[acp] + NADPH + H+ <=> (3R)-3-Hydroxyoctadecanoyl-[acyl-carrier protein] + NADP+ (R07763, EC 1.1.1.100). Catalysed by 3-oxoacyl-[acyl-carrier protein] reductase: Phep_0695, Phep_1339, Phep_2127, Phep_2312, Phep_2599.
  (3R)-3-Hydroxyoctadecanoyl-[acyl-carrier protein] <=> (2E)-Octadecenoyl-[acp]. (3R)-3-Hydroxyoctadecanoyl-[acyl-carrier protein] <=> (2E)-Octadecenoyl-[acp] + H2O (R07764, EC 2.3.1.-, 4.2.1.-). Catalysed by 3-hydroxyacyl-[acyl-carrier-protein] dehydratase: Phep_1641.
  (2E)-Octadecenoyl-[acp] <=> Octadecanoyl-[acyl-carrier protein]. (2E)-Octadecenoyl-[acp] + NADH + H+ <=> Octadecanoyl-[acyl-carrier protein] + NAD+ (R07765, EC 1.3.1.9). Catalysed by enoyl-[acyl-carrier protein] reductase I: Phep_1138; enoyl-[acyl-carrier protein] reductase II: Phep_3844.
  Links beta-Carotene and Zeaxanthin. beta-Carotene + 4 Reduced ferredoxin + 2 H+ + 2 Oxygen <=> Zeaxanthin + 4 Oxidized ferredoxin + 2 H2O (R09747, EC 1.14.15.24). Catalysed by beta-carotene 3-hydroxylase: Phep_2089.
  CoA <=> Acyl-carrier protein. CoA + Apo-[acyl-carrier protein] <=> Adenosine 3',5'-bisphosphate + Acyl-carrier protein (R01625, EC 2.7.8.-). Catalysed by 4'-phosphopantetheinyl transferase: Phep_0228, Phep_2032.
  Hexadecanoyl-[acp] <=> Hexadecenoyl-[acyl-carrier protein]. Hexadecanoyl-[acp] + 2 Reduced ferredoxin + Oxygen + 2 H+ <=> Hexadecenoyl-[acyl-carrier protein] + 2 Oxidized ferredoxin + 2 H2O (R08161, EC 1.14.19.2). Catalysed by acyl-[acyl-carrier protein] desaturase: Phep_1163.
  Acetoacetyl-CoA <=> Acetoacetate. Succinyl-CoA + Acetoacetate <=> Succinate + Acetoacetyl-CoA (R00410, EC 2.8.3.5). Catalysed by 3-oxoacid CoA-transferase subunit A: Phep_2918; 3-oxoacid CoA-transferase subunit B: Phep_2917.
  Acetoacetyl-CoA <=> (S)-3-Hydroxybutanoyl-CoA. (S)-3-Hydroxybutanoyl-CoA + NADP+ <=> Acetoacetyl-CoA + NADPH + H+ (R01976, EC 1.1.1.157). Catalysed by 3-hydroxybutyryl-CoA dehydrogenase: Phep_1894.
  Crotonoyl-CoA <=> Butanoyl-CoA. Butanoyl-CoA + NAD+ <=> Crotonoyl-CoA + NADH + H+ (R01171, EC 1.3.1.44). Catalysed by enoyl-[acyl-carrier protein] reductase / trans-2-enoyl-CoA reductase (NAD+): Phep_2275.
  Propanoyl-CoA <=> 2-Methylacetoacetyl-CoA. Propanoyl-CoA + Acetyl-CoA <=> CoA + 2-Methylacetoacetyl-CoA (R00927, EC 2.3.1.16). Catalysed by acetyl-CoA acyltransferase: Phep_3723.
  2,5-Dichloro-4-oxohex-2-enedioate <=> 2,5-Dichloro-carboxymethylenebut-2-en-4-olide. 2,5-Dichloro-carboxymethylenebut-2-en-4-olide + H2O <=> 2,5-Dichloro-4-oxohex-2-enedioate (R06835, EC 3.1.1.45). Catalysed by carboxymethylenebutenolidase: Phep_2950.
  L-Glutamate <=> L-Glutamine. L-Glutamine + H2O <=> L-Glutamate + Ammonia (R00256, EC 6.3.5.5). Catalysed by carbamoyl-phosphate synthase large subunit: Phep_0124; carbamoyl-phosphate synthase small subunit: Phep_0705.
  2-Oxoglutaramate <=> 2-Oxoglutarate. 2-Oxoglutaramate + H2O <=> 2-Oxoglutarate + Ammonia (R00269, EC 3.5.1.3). Catalysed by omega-amidase: Phep_2071.
  L-Glutamate <=> D-Glutamate (R00260, EC 5.1.1.3). Catalysed by glutamate racemase: Phep_0989, Phep_3042.
  2-Oxoglutarate <=> L-Glutamate. 2 L-Glutamate + NADP+ <=> L-Glutamine + 2-Oxoglutarate + NADPH + H+ (R00114, EC 1.4.1.13). Catalysed by glutamate synthase (NADPH) large chain: Phep_2131; glutamate synthase (NADPH) small chain: Phep_2132.
  L-Glutamate <=> (S)-1-Pyrroline-5-carboxylate. (S)-1-Pyrroline-5-carboxylate + NAD+ + 2 H2O <=> L-Glutamate + NADH + H+ (R00707, EC 1.2.1.88). Catalysed by 1-pyrroline-5-carboxylate dehydrogenase: Phep_0644.
  2-Oxoglutarate <=> L-Glutamate. L-Glutamate + NAD+ + H2O <=> 2-Oxoglutarate + Ammonia + NADH + H+ (R00243, EC 1.4.1.3). Catalysed by glutamate dehydrogenase (NAD(P)+): Phep_3219.
  (4R)-4-Hydroxy-2-oxoglutarate <=> L-erythro-4-Hydroxyglutamate. L-erythro-4-Hydroxyglutamate + 2-Oxoglutarate <=> (4R)-4-Hydroxy-2-oxoglutarate + L-Glutamate (R05052, EC 2.6.1.1). Catalysed by aspartate aminotransferase: Phep_1507, Phep_2569.
  L-erythro-4-Hydroxyglutamate <=> L-1-Pyrroline-3-hydroxy-5-carboxylate. L-1-Pyrroline-3-hydroxy-5-carboxylate + NAD+ + 2 H2O <=> L-erythro-4-Hydroxyglutamate + NADH + H+ (R04444, EC 1.2.1.88). Catalysed by 1-pyrroline-5-carboxylate dehydrogenase: Phep_0644.
  L-erythro-4-Hydroxyglutamate <=> L-1-Pyrroline-3-hydroxy-5-carboxylate. L-1-Pyrroline-3-hydroxy-5-carboxylate + NADP+ + 2 H2O <=> L-erythro-4-Hydroxyglutamate + NADPH + H+ (R04445, EC 1.2.1.88). Catalysed by 1-pyrroline-5-carboxylate dehydrogenase: Phep_0644.
  L-erythro-4-Hydroxyglutamate <=> L-4-Hydroxyglutamate semialdehyde. L-erythro-4-Hydroxyglutamate + NADH + H+ <=> L-4-Hydroxyglutamate semialdehyde + NAD+ + H2O (R05051, EC 1.2.1.88). Catalysed by 1-pyrroline-5-carboxylate dehydrogenase: Phep_0644.
  Hydroxypyruvate <=> 2-Hydroxy-3-oxopropanoate (R01394, EC 5.3.1.22). Catalysed by hydroxypyruvate isomerase: Phep_1136, Phep_3652.
  Glycine <=> L-2-Amino-3-oxobutanoic acid. Acetyl-CoA + Glycine <=> CoA + L-2-Amino-3-oxobutanoic acid (R00371, EC 2.3.1.29). Catalysed by glycine C-acetyltransferase: Phep_2862, Phep_3321, Phep_3628.
  Glycine <=> L-Threonine. L-Threonine <=> Glycine + Acetaldehyde (R00751, EC 4.1.2.48). Catalysed by threonine aldolase: Phep_3290.
  L-Threonine <=> L-2-Amino-3-oxobutanoic acid. L-Threonine + NAD+ <=> L-2-Amino-3-oxobutanoic acid + NADH + H+ (R01465, EC 1.1.1.103). Catalysed by threonine 3-dehydrogenase: Phep_3769.
  Acetate <=> Acetyl adenylate. ATP + Acetate <=> Diphosphate + Acetyl adenylate (R00316, EC 6.2.1.1). Catalysed by acetyl-CoA synthetase: Phep_3517.
  Acetyl adenylate <=> Acetyl-CoA. Acetyl adenylate + CoA <=> AMP + Acetyl-CoA (R00236, EC 6.2.1.1). Catalysed by acetyl-CoA synthetase: Phep_3517.
  Acetaldehyde <=> Acetate. Acetaldehyde + NAD+ + H2O <=> Acetate + NADH + H+ (R00710, EC 1.2.1.3). Catalysed by aldehyde dehydrogenase (NAD+): Phep_4268.
  alpha-D-Ribose 1,2-cyclic phosphate 5-phosphate <=> D-Ribose 1,5-bisphosphate. alpha-D-Ribose 1,2-cyclic phosphate 5-phosphate + H2O <=> D-Ribose 1,5-bisphosphate (R10205, EC 3.1.4.55). Catalysed by phosphoribosyl 1,2-cyclic phosphate phosphodiesterase: Phep_3063.
  Acetyl phosphate <=> Acetate. Acetyl phosphate + H2O <=> Acetate + Orthophosphate (R00317, EC 3.6.1.7). Catalysed by acylphosphatase: Phep_3843.
  Pyruvate <=> Acetyl-CoA. Pyruvate + CoA + NAD+ <=> Acetyl-CoA + CO2 + NADH + H+ (R00209, EC 1.2.1.104). Catalysed by pyruvate dehydrogenase E1 component subunit alpha: Phep_0171; pyruvate dehydrogenase E1 component subunit beta: Phep_4178; dihydrolipoyl dehydrogenase: Phep_3001, Phep_3710; pyruvate dehydrogenase E2 component (dihydrolipoyllysine-residue acetyltransferase): Phep_0172.
  Pyruvate <=> (R)-Lactate. (R)-Lactate + Acceptor <=> Pyruvate + Reduced acceptor (R00297, EC 1.1.99.6). Catalysed by D-lactate dehydrogenase: Phep_3343.
  Pyruvate <=> (R)-Lactate. (R)-Lactate + NAD+ <=> Pyruvate + NADH + H+ (R00704, EC 1.1.1.28). Catalysed by D-lactate dehydrogenase: Phep_1678.
  Pyruvate <=> L-Cysteine. L-Cysteine + H2O <=> Hydrogen sulfide + Pyruvate + Ammonia (R00782, EC 4.4.1.1). Catalysed by cystathionine gamma-lyase: Phep_2908.
  L-Cystine <=> Thiocysteine. L-Cystine + H2O <=> Pyruvate + Ammonia + Thiocysteine (R02408, EC 4.4.1.1). Catalysed by cystathionine gamma-lyase: Phep_2908.
  L-Cysteate <=> 3-Sulfopyruvate. L-Cysteate + 2-Oxoglutarate <=> 3-Sulfopyruvate + L-Glutamate (R02433, EC 2.6.1.1). Catalysed by aspartate aminotransferase: Phep_1507, Phep_2569.
  D-Alanine <=> D-Alanyl-D-alanine. ATP + 2 D-Alanine <=> ADP + Orthophosphate + D-Alanyl-D-alanine (R01150, EC 6.3.2.4). Catalysed by D-alanine-D-alanine ligase: Phep_1847.
  3-Sulfinylpyruvate <=> 3-Sulfino-L-alanine. 3-Sulfino-L-alanine + 2-Oxoglutarate <=> 3-Sulfinylpyruvate + L-Glutamate (R02619, EC 2.6.1.1). Catalysed by aspartate aminotransferase: Phep_1507, Phep_2569.
  L-Cysteine + [Enzyme]-cysteine <=> [Enzyme]-S-sulfanylcysteine. [Enzyme]-cysteine + L-Cysteine <=> [Enzyme]-S-sulfanylcysteine + L-Alanine (R07460, EC 2.8.1.7). Catalysed by cysteine desulfurase: Phep_1413, Phep_1563.
  Mercaptopyruvate <=> L-Cysteine. L-Cysteine + 2-Oxoglutarate <=> Mercaptopyruvate + Glutamate (R00896, EC 2.6.1.1). Catalysed by aspartate aminotransferase: Phep_1507, Phep_2569.
  Phosphoenolpyruvate <=> Pyruvate. Nucleoside triphosphate + Pyruvate <=> NDP + Phosphoenolpyruvate (R02320, EC 2.7.1.40). Catalysed by pyruvate kinase: Phep_4190.
  Oxaloacetate <=> L-Aspartate. L-Aspartate + H2O + Oxygen <=> Oxaloacetate + Ammonia + Hydrogen peroxide (R00357, EC 1.4.3.16). Catalysed by L-aspartate oxidase: Phep_0012.
  2-Oxoglutarate <=> Succinyl-CoA. 2-Oxoglutarate + CoA + NAD+ <=> Succinyl-CoA + CO2 + NADH + H+ (R08549, EC 1.2.1.105). Catalysed by 2-oxoglutarate dehydrogenase E1 component: Phep_3716; dihydrolipoyl dehydrogenase: Phep_3001, Phep_3710; 2-oxoglutarate dehydrogenase E2 component (dihydrolipoamide succinyltransferase): Phep_1872, Phep_3715.
  (S)-Methylmalonate semialdehyde <=> Methylmalonate. (S)-Methylmalonate semialdehyde + NAD+ + H2O <=> Methylmalonate + NADH + H+ (R03869, EC 1.2.1.3). Catalysed by aldehyde dehydrogenase (NAD+): Phep_4268.
  Phenylpyruvate <=> 2-Hydroxyphenylacetate. Phenylpyruvate + Oxygen <=> 2-Hydroxyphenylacetate + CO2 (R01372, EC 1.13.11.27). Catalysed by 4-hydroxyphenylpyruvate dioxygenase: Phep_3281.
  L-Phenylalanine <=> 2-Phenylacetamide. L-Phenylalanine + Oxygen <=> 2-Phenylacetamide + CO2 (R00698, EC 1.11.1.21). Catalysed by catalase-peroxidase: Phep_1517.
  L-Phenylalanine <=> L-Tyrosine. Tetrahydrobiopterin + L-Phenylalanine + Oxygen <=> Dihydrobiopterin + L-Tyrosine + H2O (R01795, EC 1.14.16.1). Catalysed by phenylalanine-4-hydroxylase: Phep_3273.
  Mandelonitrile <=> Prunasin. Prunasin + H2O <=> Mandelonitrile + D-Glucose (R02558, EC 3.2.1.21). Catalysed by beta-glucosidase: Phep_0794, Phep_2280, Phep_3638, Phep_4104; beta-glucosidase: Phep_0657.
  Prunasin <=> Amygdalin. Prunasin + D-Glucose <=> Amygdalin + H2O (R02985, EC 3.2.1.21). Catalysed by beta-glucosidase: Phep_0794, Phep_2280, Phep_3638, Phep_4104; beta-glucosidase: Phep_0657.
  Isoquercitrin <=> Rutin. Rutin + H2O <=> Isoquercitrin + beta-L-Rhamnose (R13063, EC 3.2.1.40). Catalysed by alpha-L-rhamnosidase: Phep_0964, Phep_2303, Phep_2759, Phep_2773, Phep_2781, Phep_3887, Phep_3974, Phep_3976, Phep_3982.
  Quercetin <=> Isoquercitrin. Isoquercitrin + H2O <=> Quercetin + beta-D-Glucose (R13065, EC 3.2.1.21). Catalysed by beta-glucosidase: Phep_0794, Phep_2280, Phep_3638, Phep_4104; beta-glucosidase: Phep_0657.
  4-Coumaryl alcohol <=> p-Hydroxyphenyl lignin (R04007, EC 1.11.1.21). Catalysed by catalase-peroxidase: Phep_1517.
  Coniferyl alcohol <=> Guaiacyl lignin (R02596, EC 1.11.1.21). Catalysed by catalase-peroxidase: Phep_1517.
  Sinapyl alcohol <=> Syringyl lignin (R03919, EC 1.11.1.21). Catalysed by catalase-peroxidase: Phep_1517.
  Itaconate <=> Itaconyl-CoA. ATP + Itaconate + CoA <=> ADP + Orthophosphate + Itaconyl-CoA (R02404, EC 6.2.1.5). Catalysed by succinyl-CoA synthetase alpha subunit: Phep_0686; succinyl-CoA synthetase beta subunit: Phep_3018.
  D-Ribulose 5-phosphate <=> D-Ribulose. ATP + D-Ribulose <=> ADP + D-Ribulose 5-phosphate (R01526, EC 2.7.1.16, 2.7.1.47). Catalysed by L-ribulokinase: Phep_2729; D-ribulokinase: Phep_3503.
  GTP <=> Guanosine 3'-diphosphate 5'-triphosphate. ATP + GTP <=> AMP + Guanosine 3'-diphosphate 5'-triphosphate (R00429, EC 2.7.6.5). Catalysed by GTP diphosphokinase / guanosine-3',5'-bis(diphosphate) 3'-diphosphatase: Phep_1204.
  Guanosine 3'-diphosphate 5'-triphosphate <=> Guanosine 3',5'-bis(diphosphate). Guanosine 3'-diphosphate 5'-triphosphate + H2O <=> Guanosine 3',5'-bis(diphosphate) + Orthophosphate (R03409, EC 3.6.1.11, 3.6.1.40). Catalysed by exopolyphosphatase / guanosine-5'-triphosphate,3'-diphosphate pyrophosphatase: Phep_1637, Phep_3210.
  Guanosine 3',5'-bis(diphosphate) <=> GDP. Guanosine 3',5'-bis(diphosphate) + H2O <=> GDP + Diphosphate (R00336, EC 3.1.7.2). Catalysed by GTP diphosphokinase / guanosine-3',5'-bis(diphosphate) 3'-diphosphatase: Phep_1204.
  GDP <=> GTP. GTP + Pyruvate <=> GDP + Phosphoenolpyruvate (R00430, EC 2.7.1.40). Catalysed by pyruvate kinase: Phep_4190.
  Guanine <=> GMP. GMP + Diphosphate <=> Guanine + 5-Phospho-alpha-D-ribose 1-diphosphate (R01229, EC 2.4.2.8). Catalysed by hypoxanthine phosphoribosyltransferase: Phep_0044.
  Xanthine <=> Xanthosine 5'-phosphate. Xanthosine 5'-phosphate + Diphosphate <=> Xanthine + 5-Phospho-alpha-D-ribose 1-diphosphate (R02142, EC 2.4.2.8). Catalysed by hypoxanthine phosphoribosyltransferase: Phep_0044.
  Xanthosine 5'-phosphate <=> Xanthosine. Xanthosine 5'-phosphate + H2O <=> Xanthosine + Orthophosphate (R02719, EC 3.1.3.5). Catalysed by 5'-nucleotidase: Phep_2185, Phep_3862; 5'-nucleotidase: Phep_0089; 5'/3'-nucleotidase: Phep_3500, Phep_3515.
  Xanthosine <=> Xanthine. Xanthosine + Orthophosphate <=> Xanthine + alpha-D-Ribose 1-phosphate (R02297, EC 2.4.2.1). Catalysed by purine-nucleoside phosphorylase: Phep_0646; purine/pyrimidine-nucleoside phosphorylase: Phep_1041.
  dGTP <=> dGMP. dGTP + H2O <=> dGMP + Diphosphate (R01855, EC 3.6.1.-). Catalysed by XTP/dITP diphosphohydrolase: Phep_0492.
  dGTP <=> Deoxyguanosine. dGTP + H2O <=> Deoxyguanosine + Triphosphate (R01856, EC 3.1.5.1). Catalysed by dGTPase: Phep_2365.
  Deoxyguanosine <=> dGMP. dGMP + H2O <=> Deoxyguanosine + Orthophosphate (R01968, EC 3.1.3.5). Catalysed by 5'-nucleotidase: Phep_2185, Phep_3862; 5'-nucleotidase: Phep_0089; 5'/3'-nucleotidase: Phep_3500, Phep_3515.
  Deoxyguanosine <=> Guanine. Deoxyguanosine + Orthophosphate <=> Guanine + 2-Deoxy-D-ribose 1-phosphate (R01969, EC 2.4.2.1). Catalysed by purine-nucleoside phosphorylase: Phep_0646.
  Dihydrofolate <=> Folate. Dihydrofolate + NAD+ <=> Folate + NADH + H+ (R02235, EC 1.5.1.3). Catalysed by dihydrofolate reductase: Phep_1421.
  Folate <=> Tetrahydrofolate. Tetrahydrofolate + 2 NAD+ <=> Folate + 2 NADH + 2 H+ (R00937, EC 1.5.1.3). Catalysed by dihydrofolate reductase: Phep_1421.
  Tetrahydrofolate <=> 10-Formyltetrahydrofolate. 10-Formyltetrahydrofolate + H2O <=> Formate + Tetrahydrofolate (R00944, EC 3.5.1.10). Catalysed by formyltetrahydrofolate deformylase: Phep_3999.
  Folinic acid <=> 5,10-Methenyltetrahydrofolate. ATP + Folinic acid + H+ <=> ADP + Orthophosphate + 5,10-Methenyltetrahydrofolate (R02301, EC 6.3.3.2). Catalysed by 5-formyltetrahydrofolate cyclo-ligase: Phep_4275.
  Tetrahydrofolate <=> 10-Formyltetrahydrofolate. L-Methionyl-tRNA + 10-Formyltetrahydrofolate <=> Tetrahydrofolate + N-Formylmethionyl-tRNA (R03940, EC 2.1.2.9). Catalysed by methionyl-tRNA formyltransferase: Phep_1221.
  Tetrahydrofolate <=> 5,10-Methenyltetrahydrofolate. 5'-Phosphoribosylglycinamide + 5,10-Methenyltetrahydrofolate + H2O <=> 5'-Phosphoribosyl-N-formylglycinamide + Tetrahydrofolate (R04326, EC 2.1.2.2). Catalysed by phosphoribosylglycinamide formyltransferase 1: Phep_0810.
  Folate <=> Tetrahydrofolate. Tetrahydrofolate + 2 NADP+ <=> Folate + 2 NADPH + 2 H+ (R00940, EC 1.5.1.3). Catalysed by dihydrofolate reductase: Phep_1421.
  Dihydrofolate <=> Folate. Dihydrofolate + NADP+ <=> Folate + NADPH + H+ (R02236, EC 1.5.1.3). Catalysed by dihydrofolate reductase: Phep_1421.
  L-Methionine <=> Methanethiol. O-Acetyl-L-homoserine + Methanethiol <=> L-Methionine + Acetate (R00651, EC 2.5.1.49). Catalysed by O-acetylhomoserine (thiol)-lyase: Phep_1875.
  Adenylyl sulfate <=> P1,P4-Bis(5'-adenosyl)tetraphosphate. Adenylyl sulfate + ATP <=> Sulfate + P1,P4-Bis(5'-adenosyl)tetraphosphate (R01618, EC 2.7.7.53). Catalysed by ATP adenylyltransferase: Phep_2873.
  AMP <=> Adenine. AMP + H2O <=> Adenine + D-Ribose 5-phosphate (R00182, EC 3.2.2.4). Catalysed by AMP nucleosidase: Phep_3079.
  Adenosine <=> Adenine. Adenosine + Orthophosphate <=> Adenine + alpha-D-Ribose 1-phosphate (R01561, EC 2.4.2.1). Catalysed by purine-nucleoside phosphorylase: Phep_0646; purine/pyrimidine-nucleoside phosphorylase: Phep_1041.
  AMP <=> Adenine. AMP + Diphosphate <=> Adenine + 5-Phospho-alpha-D-ribose 1-diphosphate (R00190, EC 2.4.2.7). Catalysed by adenine phosphoribosyltransferase: Phep_0836.
  P1,P4-Bis(5'-adenosyl)tetraphosphate <=> ADP. ADP + ATP <=> Orthophosphate + P1,P4-Bis(5'-adenosyl)tetraphosphate (R00126, EC 2.7.7.53). Catalysed by ATP adenylyltransferase: Phep_2873.
  3',5'-Cyclic AMP <=> AMP. 3',5'-Cyclic AMP + H2O <=> AMP (R00191, EC 3.1.4.53). Catalysed by 3',5'-cyclic-AMP phosphodiesterase: Phep_2956.
  dATP <=> dADP. dATP + Pyruvate <=> dADP + Phosphoenolpyruvate (R01138, EC 2.7.1.40). Catalysed by pyruvate kinase: Phep_4190.
  dADP <=> dAMP. ATP + dAMP <=> ADP + dADP (R01547, EC 2.7.4.3). Catalysed by adenylate kinase: Phep_3381.
  dAMP <=> Deoxyadenosine. dAMP + H2O <=> Deoxyadenosine + Orthophosphate (R02088, EC 3.1.3.5). Catalysed by 5'-nucleotidase: Phep_2185, Phep_3862; 5'-nucleotidase: Phep_0089; 5'/3'-nucleotidase: Phep_3500, Phep_3515.
  Deoxyadenosine <=> Adenine. Deoxyadenosine + Orthophosphate <=> Adenine + 2-Deoxy-D-ribose 1-phosphate (R02557, EC 2.4.2.1). Catalysed by purine-nucleoside phosphorylase: Phep_0646.
  dAMP <=> Deoxyadenosine. ATP + Deoxyadenosine <=> ADP + dAMP (R02089, EC 2.7.1.76). Catalysed by deoxyadenosine/deoxycytidine kinase: Phep_2581.
  L-Methionine <=> L-Methionine S-oxide. L-Methionine + Thioredoxin disulfide + H2O <=> L-Methionine S-oxide + Thioredoxin (R02025, EC 1.8.4.14). Catalysed by L-methionine (R)-S-oxide reductase: gafA (Phep_2040).
  Cob(I)yrinate a,c diamide <=> Adenosyl cobyrinate a,c diamide. Cob(I)yrinate a,c diamide + ATP <=> Adenosyl cobyrinate a,c diamide + Triphosphate (R05220, EC 2.5.1.17). Catalysed by cob(I)alamin adenosyltransferase: Phep_2576.
  1-(5'-Phosphoribosyl)-5-amino-4-imidazolecarboxamide <=> 5-Amino-4-imidazolecarboxyamide. 1-(5'-Phosphoribosyl)-5-amino-4-imidazolecarboxamide + Diphosphate <=> 5-Amino-4-imidazolecarboxyamide + 5-Phospho-alpha-D-ribose 1-diphosphate (R04378, EC 2.4.2.7). Catalysed by adenine phosphoribosyltransferase: Phep_0836.
